One subsystem of filtered-Reactions.tbl (DriesClose/Validation-PaRMMoSaHN), a genome-scale metabolic model of an organism or community that the file does not name: 15 reactions and 9 genes.

1. D-Ribose 1,5-phosphomutase, EC 5.4.2.7, 2.7.5.6
   Ribose 1-phosphate <=> ribose-5-phosphate  (cytosol)
   Genes: HFBJIN_01245 or HFBJIN_16230
   MetaNetX MNXR106810

2. ATP:beta-D-glucose 6-phosphotransferase, EC 2.7.1.1, 2.7.1.2
   beta-D-Glucose + ATP => H+ + ADP + beta-D-Glucose 6-phosphate  (cytosol)
   Genes: HFBJIN_24080 or HFBJIN_24985
   KEGG R01600; MetaNetX MNXR107081

3. alpha-D-glucose 1,6-phosphomutase, EC 5.4.2.2, 2.7.5.1
   Glucose-1-phosphate <=> beta-D-Glucose 6-phosphate  (cytosol)
   Genes: HFBJIN_01245

4. alpha-D-Hexose 1-phosphate 1,6-phosphomutase, EC 5.4.2.2, 2.7.5.1
   alpha-D-Hexose 1-phosphate <=> alpha-D-Hexose 6-phosphate  (cytosol)
   Genes: HFBJIN_01245
   KEGG R03319; MetaNetX MNXR108091

5. 1,4-alpha-D-Glucan:orthophosphate alpha-D-glucosyltransferase, EC 2.4.1.1
   Phosphate + Starch => Glucose-1-phosphate + Amylose  (cytosol)
   Genes: HFBJIN_01435 or HFBJIN_05040 or HFBJIN_25100

6. alpha-D-Glucose 1-phosphate 1,6-phosphomutase, EC 5.4.2.2, 2.7.5.1
   Glucose-1-phosphate <=> D-glucose-6-phosphate  (cytosol)
   Genes: HFBJIN_01245
   KEGG R08639; MetaNetX MNXR102548

7. glycogen phosphorylase, EC 2.4.1.1
   Phosphate + branching glycogen <=> Glucose-1-phosphate + glycogen(n-1)branch  (cytosol)
   Genes: HFBJIN_01435 or HFBJIN_05040 or HFBJIN_25100

8. Amylomaltase (maltotriose), EC 2.4.1.25, 2.4.1.3
   Maltose + Amylotriose <=> D-Glucose + Maltotetraose  (cytosol)
   Genes: HFBJIN_01310 or HFBJIN_01435 or HFBJIN_05035
   MetaNetX MNXR95800

9. ATP:D-glucose 6-phosphotransferase, EC 2.7.1.1, 2.7.1.2
   ATP + D-Glucose => H+ + ADP + D-glucose-6-phosphate  (cytosol)
   Genes: HFBJIN_24080 or HFBJIN_24985
   KEGG R00299; MetaNetX MNXR100612

10. Amylomaltase (maltotetraose), EC 2.4.1.25, 2.4.1.3
   Maltose + Maltotetraose <=> D-Glucose + Maltopentaose  (cytosol)
   Genes: HFBJIN_01310 or HFBJIN_01435 or HFBJIN_05035
   MetaNetX MNXR95801

11. Amylomaltase (maltopentaose), EC 2.4.1.25, 2.4.1.3
   Maltose + Maltopentaose <=> D-Glucose + Maltohexaose  (cytosol)
   Genes: HFBJIN_01310 or HFBJIN_01435 or HFBJIN_05035
   MetaNetX MNXR95802

12. Amylomaltase (maltohexaose), EC 2.4.1.25, 2.4.1.3
   Maltose + Maltohexaose <=> D-Glucose + Maltoheptaose  (cytosol)
   Genes: HFBJIN_01310 or HFBJIN_01435 or HFBJIN_05035
   MetaNetX MNXR95803

13. D-Ribose 1,5-phosphomutase, EC 5.4.2.7, 2.7.5.6
   Ribose 1-phosphate <=> alpha-D-Ribose 5-phosphate  (cytosol)
   Genes: HFBJIN_01245 or HFBJIN_16230

14. ATP:alpha-D-glucose 6-phosphotransferase, EC 2.7.1.1, 2.7.1.2
   ATP + ALPHA-D-GLUCOSE => H+ + ADP + 6-O-phosphonato-alpha-D-glucopyranose  (cytosol)
   Genes: HFBJIN_24080 or HFBJIN_24985

15. R06185, EC 2.4.1.1
   Phosphate + Dextrin => Glucose-1-phosphate + Amylose  (cytosol)
   Genes: HFBJIN_01435 or HFBJIN_05040 or HFBJIN_25100

Subsystem: glycogen degradation I